A KEGG organism pathway
Organism: Streptococcus pneumoniae SPN034183 (serotype 3) (Prokaryotes > Bacteria > Bacilli > Streptococcus)
The steps and any description are KEGG's general ones. This genome's genes are matched to them by orthology.

Reaction sequence 1
1) Ascorbate => L-Ascorbate 6-phosphate. Protein N(pi)-phospho-L-histidine + Ascorbate <=> Protein histidine + L-Ascorbate 6-phosphate (R07671, EC 2.7.1.194). Catalysed by ascorbate PTS system EIIA or EIIAB component: SPN034183_17970; ascorbate PTS system EIIB component: SPN034183_17980, SPN034183_18860; ascorbate PTS system EIIC component: SPN034183_17990, SPN034183_18850.
2) L-Ascorbate 6-phosphate => 3-Dehydro-L-gulonate 6-phosphate. L-Ascorbate 6-phosphate + H2O <=> 3-Dehydro-L-gulonate 6-phosphate (R07677, EC 3.1.1.-). Catalysed by L-ascorbate 6-phosphate lactonase: SPN034183_17920.
3) 3-Dehydro-L-gulonate 6-phosphate => L-Xylulose 5-phosphate. 3-Dehydro-L-gulonate 6-phosphate + H+ <=> L-Xylulose 5-phosphate + CO2 (R07125, EC 4.1.1.85). Catalysed by 3-dehydro-L-gulonate-6-phosphate decarboxylase: SPN034183_17960.
4) L-Xylulose 5-phosphate => L-Ribulose 5-phosphate. L-Ribulose 5-phosphate <=> L-Xylulose 5-phosphate (R03244, EC 5.1.3.22). Catalysed by L-ribulose-5-phosphate 3-epimerase: SPN034183_17950.
5) L-Ribulose 5-phosphate <=> D-Xylulose 5-phosphate (R05850, EC 5.1.3.4). Catalysed by L-ribulose-5-phosphate 4-epimerase: SPN034183_17940.

Further reactions
  UDP-glucose => UDP-glucuronate. UDP-glucose + H2O + 2 NAD+ <=> UDP-glucuronate + 2 NADH + 2 H+ (R00286, EC 1.1.1.22). Catalysed by UDPglucose 6-dehydrogenase: ugd (SPN034183_03650).

The pathway described above: Ascorbate and aldarate metabolism - Streptococcus pneumoniae SPN034183 (serotype 3)
KEGG pathway spnu00053
Class: Metabolism > Carbohydrate metabolism

Modules complete in this genome
  Ascorbate degradation, ascorbate => D-xylulose-5P (M00550)
